Pathway: Vancomycin resistance - Campylobacter jejuni subsp. jejuni R14
KEGG pathway cjer01502
Organism: Campylobacter jejuni subsp. jejuni R14 (Prokaryotes > Bacteria > Campylobacterota > Campylobacter)
Derived from the reference map by orthology, which does not show that the pathway is active here.
Class: Human Diseases > Drug resistance: antimicrobial

Genes:
ddl (H730_04885): D-alanyl-alanine synthetase A [K01921; EC 6.3.2.4]
alr (H730_05405): alanine racemase [K01775; EC 5.1.1.1]
H730_04870: UDP-N-acetylmuramoyl-tripeptide--D-alanyl-D-alanine ligase [K01929; EC 6.3.2.10]
mraY (H730_02740): phospho-N-acetylmuramoyl-pentapeptide-transferase [K01000; EC 2.7.8.13]
murG (H730_06165): undecaprenyldiphospho-muramoylpentapeptide beta-N-acetylglucosaminyltransferase [K02563; EC 2.4.1.227]
